One subsystem of Lactobacillus plantarum strain Nizo3400 (Tjmoutinho/Lactobacillus), a genome-scale metabolic model of Lactiplantibacillus plantarum: 21 reactions and 19 genes.
The model file names no subsystems; reactions are grouped by the subsystem or pathway that their identifiers have in BiGG, VMH, KEGG or MetaCyc, so a group may be only a fragment of its pathway.

1. Creatinine iminohydrolase, EC 3.5.4.1, 3.5.4.21
   H2O + H+ + Creatinine <=> NH3 + N-Methylhydantoin  (cytosol)
   Genes: 1590_._222_._peg_._1869

2. 1-Pyrroline-4-hydroxy-2-carboxylate aminohydrolase (decyclizing), EC 3.5.4.22
   NH3 + 2,5-Dioxopentanoate => H2O + H+ + 1-Pyrroline-4-hydroxy-2-carboxylate  (cytosol)
   Genes: 1590_._222_._peg_._1867

3. gamma-glutamyl-gamma aminobutyric acid dehydrogenase, EC 1.2.1.-
   H2O + NADP + gamma-glutamyl-gamma-butyraldehyde => NADPH + 2 H+ + gamma-Glutamyl-GABA  (cytosol)
   Genes: 1590_._222_._peg_._684

4. N2-Acetyl-L-ornithine:2-oxoglutarate aminotransferase, EC 2.6.1.11
   2-Oxoglutarate + N-Acetylornithine <=> L-Glutamate + 2-Acetamido-5-oxopentanoate  (cytosol)
   Genes: 1590_._222_._peg_._1665

5. ATP:L-glutamate 5-phosphotransferase, EC 2.7.2.11
   ATP + L-Glutamate <=> ADP + L-Glutamyl 5-phosphate  (cytosol)
   Genes: 1590_._222_._peg_._303

6. L-glutamate-5-semialdehyde:NADP+ 5-oxidoreductase (phosphorylating), EC 1.2.1.41
   NADPH + H+ + L-Glutamyl 5-phosphate => NADP + Phosphate + L-Glutamate5-semialdehyde  (cytosol)
   Genes: 1590_._222_._peg_._304

7. L-glutamate 5-semialdehyde dehydratase (spontaneous)
   L-Glutamate5-semialdehyde => H2O + H+ + 1-Pyrroline-5-carboxylate  (cytosol)

8. L-Proline:NADP+ 5-oxidoreductase, EC 1.5.1.2
   NADP + L-Proline <=> NADPH + 2 H+ + 1-Pyrroline-5-carboxylate  (cytosol)
   Genes: 1590_._222_._peg_._1072

9. L-Proline:NAD+ 5-oxidoreductase, EC 1.5.1.2
   NAD + L-Proline <=> NADH + 2 H+ + 1-Pyrroline-5-carboxylate  (cytosol)
   Genes: 1590_._222_._peg_._1072

10. Acetyl-CoA:L-glutamate N-acetyltransferase, EC 2.3.1.1
   Acetyl-CoA + L-Glutamate => CoA + H+ + N-Acetyl-L-glutamate  (cytosol)
   Genes: 1590_._222_._peg_._1663

11. N2-Acetyl-L-ornithine:L-glutamate N-acetyltransferase, EC 2.3.1.35
   L-Glutamate + N-Acetylornithine <=> Ornithine + N-Acetyl-L-glutamate  (cytosol)
   Genes: 1590_._222_._peg_._1663

12. L-ornithine carboxy-lyase (putrescine-forming), EC 4.1.1.17
   Ornithine + H+ => CO2 + Putrescine  (cytosol)
   Genes: 1590_._222_._peg_._1311

13. L-Arginine:4-aminobutanoate amidinotransferase, EC 2.1.4.1
   L-Arginine + GABA <=> Ornithine + 4-Guanidinobutanoate  (cytosol)
   Genes: 1590_._222_._peg_._2216

14. Carbamoyl-phosphate:L-ornithine carbamoyltransferase, EC 2.1.3.3
   Ornithine + Carbamoylphosphate => Phosphate + H+ + Citrulline  (cytosol)
   Genes: 1590_._222_._peg_._1666 or 1590_._222_._peg_._2803 or 1590_._222_._peg_._2804

15. ATP:N-acetyl-L-glutamate 5-phosphotransferase, EC 2.7.2.8
   ATP + N-Acetyl-L-glutamate <=> ADP + n-acetylglutamyl-phosphate  (cytosol)
   Genes: 1590_._222_._peg_._1664 or 1590_._222_._peg_._1664

16. N-acetyl-L-glutamate-5-semialdehyde:NADP+ 5-oxidoreductase (phosphrylating), EC 1.2.1.38
   NADPH + H+ + n-acetylglutamyl-phosphate => NADP + Phosphate + 2-Acetamido-5-oxopentanoate  (cytosol)
   Genes: 1590_._222_._peg_._1662

17. 4-Guanidinobutanamide amidohydrolase, EC 3.5.1.4
   H2O + 4-Guanidinobutanamide => NH3 + 4-Guanidinobutanoate  (cytosol)
   Genes: 1590_._222_._peg_._1416

18. carbamoyl-phosphate:N2-acetyl-L-ornithine carbamoyltransferase, EC 2.1.3.9
   Carbamoylphosphate + N-Acetylornithine => Phosphate + H+ + N-Acetyl-L-citrulline  (cytosol)
   Genes: 1590_._222_._peg_._2215 or 1590_._222_._peg_._2766

19. 4-Aminobutyraldehyde:NAD+ oxidoreductase, EC 1.2.1.3
   H2O + NADP + 4-Aminobutanal => NADPH + 2 H+ + GABA  (cytosol)
   Genes: 1590_._222_._peg_._1427

20. 4-aminobutanal:NAD+ 1-oxidoreductase, EC 1.2.1.-, 1.2.1.19, 1.2.1.3
   H2O + NAD + 4-Aminobutanal => NADH + 2 H+ + GABA  (cytosol)
   Genes: 1590_._222_._peg_._1427 or 1590_._222_._peg_._684

21. rxn05126, EC 1.2.1.-
   H2O + NAD + gamma-glutamyl-gamma-butyraldehyde => NADH + 2 H+ + gamma-Glutamyl-GABA  (cytosol)
   Genes: 1590_._222_._peg_._684

Subsystem: Arginine and proline metabolism